Pathway: Exopolysaccharide biosynthesis - Pseudomonas sp. HS6
KEGG pathway pshs00543
Organism: Pseudomonas sp. HS6 (Prokaryotes > Bacteria > other Gammaproteobacteria > Pseudomonas)
Projected from a reference pathway through KEGG orthologs, so not all of it need apply to this organism.
Class: Metabolism > Glycan biosynthesis and metabolism

Extracellular polysaccharides or exopolysaccharides (EPS) are diverse macromolecules synthesized by microorganisms and secreted into the surrounding environment. Major parts of biofilms for bacterial communities are formed by exopolysaccharides, such as colonic acid, alginate, Psl polysaccharide, poly-N-acetyl-glucosamine and vibrio polysaccharide. Other examples of EPSs include amylovoran and stewartan in plant-pathogenic bacteria, as well as industrially used xanthan.

Genes:
- alg8 (JJN09_02545): mannuronan synthase [K19290; EC 2.4.1.33]
- JJN09_02550: PilZ domain-containing protein [K19291; EC 2.4.1.33]
- JJN09_02580: MBOAT family protein [K19294]
- JJN09_28225: MBOAT family protein [K19294]
- JJN09_02585: alginate O-acetyltransferase [K19295]
- JJN09_02590: alginate O-acetyltransferase AlgF [K19296]
- JJN09_02570: alginate O-acetyltransferase [K19293]
- pgaC (JJN09_27575): poly-beta-1,6 N-acetyl-D-glucosamine synthase [K11936; EC 2.4.1.-]
- pgaD (JJN09_27580): poly-beta-1,6-N-acetyl-D-glucosamine biosynthesis protein PgaD [K11937]
- cysE (JJN09_13065): serine O-acetyltransferase [K00640; EC 2.3.1.30]
- JJN09_25705: serine acetyltransferase [K00640; EC 2.3.1.30]
